A KEGG organism pathway
Organism: Streptococcus agalactiae COH1 (Prokaryotes > Bacteria > Bacilli > Streptococcus)
Derived from the reference map by orthology, which does not show that the pathway is active here.

Reactions
Acetyl-CoA => Acetoacetyl-CoA. 2 Acetyl-CoA <=> CoA + Acetoacetyl-CoA (R00238, EC 2.3.1.9). Catalysed by acetyl-CoA C-acetyltransferase: GBSCOH1_0450.
2-Phosphoglycolate => Glycolate. 2-Phosphoglycolate + H2O <=> Glycolate + Orthophosphate (R01334, EC 3.1.3.18). Catalysed by phosphoglycolate phosphatase: GBSCOH1_0631.
Glycine => L-Serine. 5,10-Methylenetetrahydrofolate + Glycine + H2O <=> Tetrahydrofolate + L-Serine (R00945, EC 2.1.2.1). Catalysed by glycine hydroxymethyltransferase: GBSCOH1_0980.
Glycine => Ammonia. Glycine + Tetrahydrofolate + NAD+ <=> 5,10-Methylenetetrahydrofolate + Ammonia + CO2 + NADH + H+ (R01221, EC 1.4.1.27). Catalysed by dihydrolipoyl dehydrogenase: GBSCOH1_0808.
L-Glutamate => L-Glutamine. ATP + L-Glutamate + Ammonia <=> ADP + Orthophosphate + L-Glutamine (R00253, EC 6.3.1.2). Catalysed by glutamine synthetase: GBSCOH1_1609.
D-Glycerate => 2-Phospho-D-glycerate. D-Glycerate + ATP <=> 2-Phospho-D-glycerate + ADP (R08572, EC 2.7.1.165). Catalysed by glycerate 2-kinase: GBSCOH1_0720.
4-Hydroxy-2-oxoglutarate <=> Pyruvate + Glyoxylate (R00470, EC 4.1.3.42). Catalysed by 2-dehydro-3-deoxyphosphogluconate aldolase / (4S)-4-hydroxy-2-oxoglutarate aldolase: GBSCOH1_0627, GBSCOH1_1700.

Name of this pathway: Glyoxylate and dicarboxylate metabolism - Streptococcus agalactiae COH1
KEGG pathway sagt00630
Class: Metabolism > Carbohydrate metabolism
